4 hydroxyphenylacetate catabolism in an organism or community that the file does not name
Subsystem of SRR9206507.asm1 (Gibbons-Lab/2021_microbiome_course_data), a genome-scale metabolic model of an organism or community that the file does not name. It holds 5 reactions and 1 gene.
The model file names no subsystems; reactions are grouped by the subsystem or pathway that their identifiers have in BiGG, VMH, KEGG or MetaCyc, so a group may be only a fragment of its pathway.

reaction | equation | compartment | EC | gene rule | PMID
4 hydroxyphenylacetate 3 monooxygenase nadh | 4-Hydroxyphenylacetate + H+ + Nicotinamide adenine dinucleotide - reduced + O2 -> 3-4-Dihydroxyphenylacetate + H2O + Nicotinamide adenine dinucleotide | cytosol | 1.14.14.9 | - | -
3 4 dihydroxyphenylacetate 2 3 dioxygenase | 3-4-Dihydroxyphenylacetate + O2 -> 2-Hydroxy-5-carboxymethylmuconate-Semialdehyde + H+ | cytosol | 1.13.11.15 | - | -
4 carboxy 2 hydroxymuconate 6 semialdehyde dehydrogenase | 2-Hydroxy-5-carboxymethylmuconate-Semialdehyde + H2O + Nicotinamide adenine dinucleotide -> 5-Carboxymethyl-2-hydroxymuconate + 2 H+ + Nicotinamide adenine dinucleotide - reduced | cytosol | 1.1.1.312, 1.2.1.60 | - | -
5 carboxymethyl 2 hydroxymuconate delta isomerase | 5-Carboxymethyl-2-hydroxymuconate -> 5-Carboxy-2-oxohept-3-enedioate | cytosol | 5.3.3.10 | - | -
5 carboxy 2 oxohept 3 enedioate decarboxylation | 5-Carboxy-2-oxohept-3-enedioate + H+ -> 2-Hydroxyhepta-2-4-dienedioate + CO2 | cytosol | - | k141_12_260 | -